Polyketide sugar unit biosynthesis in Salmonella enterica subsp. enterica serovar Typhimurium str. U288
Subsystem of Path2Models BMID000000142610, a genome-scale metabolic model of Salmonella enterica subsp. enterica serovar Typhimurium str. U288. It holds 4 reactions and 10 genes.
The model assigns no subsystems; reactions are grouped by the KEGG pathway of their KEGG reaction, so a group may be only a fragment of its pathway. Arrows are two-way because the pipeline did not curate directions.

- H(+) + dTDP-4-dehydro-6-deoxy-L-mannose(2-) + NADPH <-> NADP(+) + dTDP-6-deoxy-beta-L-mannose in the intracellular. dTDP-6-deoxy-L-talose:NADP+ 4-oxidoreductase (EC 1.1.1.133, 1.1.1.134), encoded by STU288_06865 or MetaCyc_GH9O_932_MONOMER.
- dTDP-4-dehydro-6-deoxy-L-mannose(2-) <-> dTDP-4-dehydro-6-deoxy-alpha-D-glucose in the intracellular. dTDP-4-dehydro-6-deoxy-D-glucose 3,5-epimerase (EC 5.1.3.13), encoded by STU288_06855 or MetaCyc_GH9O_934_MONOMER.
- H2O + dTDP-4-dehydro-6-deoxy-alpha-D-glucose <-> dTDP-alpha-D-glucose in the intracellular. dTDPglucose 4,6-hydro-lyase (EC 4.2.1.46), encoded by STU288_06870 or STU288_19795 or MetaCyc_GH9O_931_MONOMER or MetaCyc_GH9O_4857_MONOMER.
- H(+) + diphosphate(3-) + dTDP-alpha-D-glucose <-> H(+) + dTTP(3-) + alpha-D-glucose 1-phosphate(2-) in the intracellular. dTTP:alpha-D-glucose-1-phosphate thymidylyltransferase (EC 2.7.7.24, 2.7.7.33), encoded by STU288_06860 or MetaCyc_GH9O_4858_MONOMER.